One subsystem of Path2Models BMID000000141480, a genome-scale metabolic model of Bordetella pertussis (strain CS): 2 reactions and 1 gene.
The model assigns no subsystems; reactions are grouped by the KEGG pathway of their KEGG reaction, so a group may be only a fragment of its pathway. Arrows are two-way because the pipeline did not curate directions.

1. 1-hydroxymethylnaphthalene:NAD+ oxidoreductase, EC 1.1.1.1
   H(+) + NADH(2-) + 1-naphthaldehyde ⇌ (1-naphthyl)methanol + NAD(+)  (intracellular)
   Genes: BPTD_3696

2. (2-naphthyl)methanol:NAD+ oxidoreductase, EC 1.1.1.1, 1.1.1.90
   H(+) + NADH(2-) + 2-naphthaldehyde ⇌ (2-naphthyl)methanol + NAD(+)  (intracellular)
   Genes: BPTD_3696

Subsystem: Naphthalene degradation